Oxidative Phosphorylation in an organism or community that the file does not name
Subsystem of B2M17 (sirno/niche_expansion_data), a genome-scale metabolic model of an organism or community that the file does not name. It holds 14 reactions and 24 genes.
The model file names no subsystems; reactions are grouped by the subsystem or pathway that their identifiers have in BiGG, VMH, KEGG or MetaCyc, so a group may be only a fragment of its pathway.

1. ATP synthase (four protons for one ATP) (periplasm), EC 3.6.3.14
   ADP [cytosol] + Phosphate [cytosol] + 4 H+ [periplasm] => ATP [cytosol] + 3 H+ [cytosol] + H2O [cytosol]
   Genes: SEED_fig_6666666_304719_peg_1438 or SEED_fig_6666666_304719_peg_467

2. Cytochrome c oxidase, synechocystis (2 protons)
   4 H+ [cytosol] + 0.5 O2 [periplasm] + 2 Ferrocytochrome c6 [periplasm] => 2 H+ [periplasm] + H2O [periplasm] + 2 Ferricytochrome c6 [periplasm]
   Genes: SEED_fig_6666666_304719_peg_555

3. Glucose dehydrogenase (ubiquinone-8 as acceptor) (periplasm)
   Ubiquinone-8 [cytosol] + D-Glucose [periplasm] + H2O [periplasm] => Ubiquinol-8 [cytosol] + D-Gluconate [periplasm] + H+ [periplasm]
   Genes: SEED_fig_6666666_304719_peg_171

4. L-Lactate dehydrogenase (ubiquinone), EC 1.1.2.3
   L-Lactate + Ubiquinone-8 => Pyruvate + Ubiquinol-8  (cytosol)
   Genes: SEED_fig_6666666_304719_peg_133

5. NADH dehydrogenase (ubiquinone-8 )
   H+ + Nicotinamide adenine dinucleotide - reduced + Ubiquinone-8 => Nicotinamide adenine dinucleotide + Ubiquinol-8  (cytosol)
   Genes: SEED_fig_6666666_304719_peg_67

6. NADH dehydrogenase (demethylmenaquinone-8 & 0 protons)
   2-Demethylmenaquinone 8 + H+ + Nicotinamide adenine dinucleotide - reduced => 2-Demethylmenaquinol 8 + Nicotinamide adenine dinucleotide  (cytosol)
   Genes: SEED_fig_6666666_304719_peg_67

7. NADPH Quinone Reductase (Ubiquinone-8)
   H+ + Nicotinamide adenine dinucleotide phosphate - reduced + Ubiquinone-8 => Nicotinamide adenine dinucleotide phosphate + Ubiquinol-8  (cytosol)
   Genes: SEED_fig_6666666_304719_peg_1775

8. Nitrite Reductase (NADH), EC 1.7.1.4
   5 H+ + 3 Nicotinamide adenine dinucleotide - reduced + Nitrite => 2 H2O + 3 Nicotinamide adenine dinucleotide + Ammonium  (cytosol)
   Genes: SEED_fig_6666666_304719_peg_1456 or SEED_fig_6666666_304719_peg_19

9. Thioredoxin reductase (NADPH), EC 1.8.1.9
   H+ + Nicotinamide adenine dinucleotide phosphate - reduced + Oxidized thioredoxin => Nicotinamide adenine dinucleotide phosphate + Reduced thioredoxin  (cytosol)
   Genes: SEED_fig_6666666_304719_peg_1078 or SEED_fig_6666666_304719_peg_1296 or SEED_fig_6666666_304719_peg_1533 or SEED_fig_6666666_304719_peg_172 or SEED_fig_6666666_304719_peg_2172 or SEED_fig_6666666_304719_peg_2391 or SEED_fig_6666666_304719_peg_2666 or SEED_fig_6666666_304719_peg_450 or (SEED_fig_6666666_304719_peg_172 and SEED_fig_6666666_304719_peg_2163) or (SEED_fig_6666666_304719_peg_172 and SEED_fig_6666666_304719_peg_450) or (SEED_fig_6666666_304719_peg_2163 and SEED_fig_6666666_304719_peg_2666)

10. CYO1b
   0.5 O2 + 2 Ferrocytochrome c C42H53FeN8O6S2 => H2O + 2 Ferricytochrome c  (cytosol)
   Genes: SEED_fig_6666666_304719_peg_555 or (SEED_fig_6666666_304719_peg_1137 and SEED_fig_6666666_304719_peg_1139) or (SEED_fig_6666666_304719_peg_2114 and SEED_fig_6666666_304719_peg_554 and SEED_fig_6666666_304719_peg_555)

11. CYO1 KT
   2 H+ [cytosol] + Ubiquinol-8 [cytosol] + 2 Ferricytochrome c [cytosol] => Ubiquinone-8 [cytosol] + 2 H+ [periplasm] + 2 Ferrocytochrome c C42H53FeN8O6S2 [cytosol]

12. Cytochrome oxidase bd (menaquinol-8: 2 protons) (periplasm)
   2 H+ [cytosol] + Menaquinol 8 [cytosol] + 0.5 O2 [cytosol] => H2O [cytosol] + Menaquinone 8 [cytosol] + 2 H+ [periplasm]
   Genes: SEED_fig_6666666_304719_peg_1528 and SEED_fig_6666666_304719_peg_1529

13. L-Lactate dehydrogenase (menaquinone), EC 1.1.2.3
   L-Lactate + Menaquinone 8 => Menaquinol 8 + Pyruvate  (cytosol)
   Genes: SEED_fig_6666666_304719_peg_133

14. NADH dehydrogenase (menaquinone-8 & 0 protons)
   H+ + Menaquinone 8 + Nicotinamide adenine dinucleotide - reduced => Menaquinol 8 + Nicotinamide adenine dinucleotide  (cytosol)
   Genes: SEED_fig_6666666_304719_peg_67